# Nitrogen cycle - Halovivax ruber
KEGG pathway hru01310
Organism: Halovivax ruber (Prokaryotes > Archaea > Methanobacteriota > Halovivax)
Genes are placed on KEGG's reference pathway by orthology. The organism may not use every step.
Class: Pathway map

[Reactions]
  Nitrite => Nitric oxide. Nitric oxide + H2O + Ferricytochrome c <=> Nitrite + Ferrocytochrome c + H+ (R00783, EC 1.7.2.1). Catalysed by nitrite reductase (NO-forming): Halru_2896.
  Nitrite => Nitric oxide. Nitric oxide + H2O + Oxidized azurin <=> Nitrite + Reduced azurin + H+ (R00785, EC 1.7.2.1). Catalysed by nitrite reductase (NO-forming): Halru_2896.
